A KEGG organism pathway
Organism: Phocaeicola salanitronis (Prokaryotes > Bacteria > Bacteroidota > Phocaeicola)
The steps and any description are KEGG's general ones. This genome's genes are matched to them by orthology.

Reaction sequence 1
1. Acetyl-[acyl-carrier protein] + Malonyl-[acyl-carrier protein] => Acetoacetyl-[acp]. Acetyl-[acyl-carrier protein] + Malonyl-[acyl-carrier protein] <=> Acetoacetyl-[acp] + CO2 + Acyl-carrier protein (R04355, EC 2.3.1.179, 2.3.1.41). Catalysed by 3-oxoacyl-[acyl-carrier-protein] synthase I: Bacsa_3278; 3-oxoacyl-[acyl-carrier-protein] synthase II: Bacsa_2234.
2. Acetoacetyl-[acp] => (3R)-3-Hydroxybutanoyl-[acyl-carrier protein]. (3R)-3-Hydroxybutanoyl-[acyl-carrier protein] + NADP+ <=> Acetoacetyl-[acp] + NADPH + H+ (R04533, EC 1.1.1.100). Catalysed by 3-oxoacyl-[acyl-carrier protein] reductase: Bacsa_2971, Bacsa_3283.
3. (3R)-3-Hydroxybutanoyl-[acyl-carrier protein] => But-2-enoyl-[acyl-carrier protein]. (3R)-3-Hydroxybutanoyl-[acyl-carrier protein] <=> But-2-enoyl-[acyl-carrier protein] + H2O (R04428, EC 4.2.1.59). Catalysed by 3-hydroxyacyl-[acyl-carrier-protein] dehydratase: Bacsa_3281; UDP-3-O-[3-hydroxymyristoyl] N-acetylglucosamine deacetylase / 3-hydroxyacyl-[acyl-carrier-protein] dehydratase: Bacsa_3386.
4. But-2-enoyl-[acyl-carrier protein] => Butyryl-[acp]. Butyryl-[acp] + NAD+ <=> But-2-enoyl-[acyl-carrier protein] + NADH + H+ (R04429, EC 1.3.1.9). Catalysed by enoyl-[acyl-carrier protein] reductase I: Bacsa_1662; enoyl-[acyl-carrier protein] reductase II: Bacsa_3602. Alternatively: Butyryl-[acp] + NADP+ <=> But-2-enoyl-[acyl-carrier protein] + NADPH + H+ (R04430, EC 1.3.1.10). Catalysed by enoyl-[acyl-carrier protein] reductase I: Bacsa_1662.
5. Butyryl-[acp] + Malonyl-[acyl-carrier protein] => 3-Oxohexanoyl-[acp]. Butyryl-[acp] + Malonyl-[acyl-carrier protein] <=> 3-Oxohexanoyl-[acp] + CO2 + Acyl-carrier protein (R04952, EC 2.3.1.179, 2.3.1.41). Catalysed by 3-oxoacyl-[acyl-carrier-protein] synthase I: Bacsa_3278; 3-oxoacyl-[acyl-carrier-protein] synthase II: Bacsa_2234.
6. 3-Oxohexanoyl-[acp] => (3R)-3-Hydroxyhexanoyl-[acyl-carrier protein]. (3R)-3-Hydroxyhexanoyl-[acyl-carrier protein] + NADP+ <=> 3-Oxohexanoyl-[acp] + NADPH + H+ (R04953, EC 1.1.1.100). Catalysed by 3-oxoacyl-[acyl-carrier protein] reductase: Bacsa_2971, Bacsa_3283.
7. (3R)-3-Hydroxyhexanoyl-[acyl-carrier protein] => trans-Hex-2-enoyl-[acp]. (3R)-3-Hydroxyhexanoyl-[acyl-carrier protein] <=> trans-Hex-2-enoyl-[acp] + H2O (R04954, EC 4.2.1.59). Catalysed by 3-hydroxyacyl-[acyl-carrier-protein] dehydratase: Bacsa_3281; UDP-3-O-[3-hydroxymyristoyl] N-acetylglucosamine deacetylase / 3-hydroxyacyl-[acyl-carrier-protein] dehydratase: Bacsa_3386.
8. trans-Hex-2-enoyl-[acp] => Hexanoyl-[acp]. Hexanoyl-[acp] + NAD+ <=> trans-Hex-2-enoyl-[acp] + NADH + H+ (R04955, EC 1.3.1.9). Catalysed by enoyl-[acyl-carrier protein] reductase I: Bacsa_1662; enoyl-[acyl-carrier protein] reductase II: Bacsa_3602. Alternatively: Hexanoyl-[acp] + NADP+ <=> trans-Hex-2-enoyl-[acp] + NADPH + H+ (R04956, EC 1.3.1.10). Catalysed by enoyl-[acyl-carrier protein] reductase I: Bacsa_1662.
9. Hexanoyl-[acp] + Malonyl-[acyl-carrier protein] => 3-Oxooctanoyl-[acp]. Hexanoyl-[acp] + Malonyl-[acyl-carrier protein] <=> 3-Oxooctanoyl-[acp] + CO2 + Acyl-carrier protein (R04957, EC 2.3.1.179, 2.3.1.41). Catalysed by 3-oxoacyl-[acyl-carrier-protein] synthase I: Bacsa_3278; 3-oxoacyl-[acyl-carrier-protein] synthase II: Bacsa_2234.
10. 3-Oxooctanoyl-[acp] => (3R)-3-Hydroxyoctanoyl-[acyl-carrier protein]. (3R)-3-Hydroxyoctanoyl-[acyl-carrier protein] + NADP+ <=> 3-Oxooctanoyl-[acp] + NADPH + H+ (R04536, EC 1.1.1.100). Catalysed by 3-oxoacyl-[acyl-carrier protein] reductase: Bacsa_2971, Bacsa_3283.
11. (3R)-3-Hydroxyoctanoyl-[acyl-carrier protein] => trans-Oct-2-enoyl-[acp]. (3R)-3-Hydroxyoctanoyl-[acyl-carrier protein] <=> trans-Oct-2-enoyl-[acp] + H2O (R04537, EC 4.2.1.59). Catalysed by 3-hydroxyacyl-[acyl-carrier-protein] dehydratase: Bacsa_3281; UDP-3-O-[3-hydroxymyristoyl] N-acetylglucosamine deacetylase / 3-hydroxyacyl-[acyl-carrier-protein] dehydratase: Bacsa_3386.
12. trans-Oct-2-enoyl-[acp] => Octanoyl-[acp]. Octanoyl-[acp] + NAD+ <=> trans-Oct-2-enoyl-[acp] + NADH + H+ (R04958, EC 1.3.1.9). Catalysed by enoyl-[acyl-carrier protein] reductase I: Bacsa_1662; enoyl-[acyl-carrier protein] reductase II: Bacsa_3602. Alternatively: Octanoyl-[acp] + NADP+ <=> trans-Oct-2-enoyl-[acp] + NADPH + H+ (R04959, EC 1.3.1.10). Catalysed by enoyl-[acyl-carrier protein] reductase I: Bacsa_1662.
13. Octanoyl-[acp] + Malonyl-[acyl-carrier protein] => 3-Oxodecanoyl-[acp]. Octanoyl-[acp] + Malonyl-[acyl-carrier protein] <=> 3-Oxodecanoyl-[acp] + CO2 + Acyl-carrier protein (R04960, EC 2.3.1.179, 2.3.1.41). Catalysed by 3-oxoacyl-[acyl-carrier-protein] synthase I: Bacsa_3278; 3-oxoacyl-[acyl-carrier-protein] synthase II: Bacsa_2234.
14. 3-Oxodecanoyl-[acp] => (3R)-3-Hydroxydecanoyl-[acyl-carrier protein]. (3R)-3-Hydroxydecanoyl-[acyl-carrier protein] + NADP+ <=> 3-Oxodecanoyl-[acp] + NADPH (R04534, EC 1.1.1.100). Catalysed by 3-oxoacyl-[acyl-carrier protein] reductase: Bacsa_2971, Bacsa_3283.
15. (3R)-3-Hydroxydecanoyl-[acyl-carrier protein] => trans-Dec-2-enoyl-[acp]. (3R)-3-Hydroxydecanoyl-[acyl-carrier protein] <=> trans-Dec-2-enoyl-[acp] + H2O (R04535, EC 4.2.1.59). Catalysed by 3-hydroxyacyl-[acyl-carrier-protein] dehydratase: Bacsa_3281; UDP-3-O-[3-hydroxymyristoyl] N-acetylglucosamine deacetylase / 3-hydroxyacyl-[acyl-carrier-protein] dehydratase: Bacsa_3386.
16. trans-Dec-2-enoyl-[acp] => Decanoyl-[acp]. Decanoyl-[acp] + NAD+ <=> trans-Dec-2-enoyl-[acp] + NADH + H+ (R04961, EC 1.3.1.9). Catalysed by enoyl-[acyl-carrier protein] reductase I: Bacsa_1662; enoyl-[acyl-carrier protein] reductase II: Bacsa_3602. Alternatively: Decanoyl-[acp] + NADP+ <=> trans-Dec-2-enoyl-[acp] + NADPH + H+ (R04962, EC 1.3.1.10). Catalysed by enoyl-[acyl-carrier protein] reductase I: Bacsa_1662.
17. Decanoyl-[acp] + Malonyl-[acyl-carrier protein] => 3-Oxododecanoyl-[acp]. Decanoyl-[acp] + Malonyl-[acyl-carrier protein] <=> 3-Oxododecanoyl-[acp] + CO2 + Acyl-carrier protein (R04963, EC 2.3.1.179, 2.3.1.41). Catalysed by 3-oxoacyl-[acyl-carrier-protein] synthase I: Bacsa_3278; 3-oxoacyl-[acyl-carrier-protein] synthase II: Bacsa_2234.
18. 3-Oxododecanoyl-[acp] => (3R)-3-Hydroxydodecanoyl-[acyl-carrier protein]. (3R)-3-Hydroxydodecanoyl-[acyl-carrier protein] + NADP+ <=> 3-Oxododecanoyl-[acp] + NADPH + H+ (R04964, EC 1.1.1.100). Catalysed by 3-oxoacyl-[acyl-carrier protein] reductase: Bacsa_2971, Bacsa_3283.
19. (3R)-3-Hydroxydodecanoyl-[acyl-carrier protein] => trans-Dodec-2-enoyl-[acp]. (3R)-3-Hydroxydodecanoyl-[acyl-carrier protein] <=> trans-Dodec-2-enoyl-[acp] + H2O (R04965, EC 4.2.1.59). Catalysed by 3-hydroxyacyl-[acyl-carrier-protein] dehydratase: Bacsa_3281; UDP-3-O-[3-hydroxymyristoyl] N-acetylglucosamine deacetylase / 3-hydroxyacyl-[acyl-carrier-protein] dehydratase: Bacsa_3386.
20. trans-Dodec-2-enoyl-[acp] => Dodecanoyl-[acyl-carrier protein]. Dodecanoyl-[acyl-carrier protein] + NAD+ <=> trans-Dodec-2-enoyl-[acp] + NADH + H+ (R04724, EC 1.3.1.9). Catalysed by enoyl-[acyl-carrier protein] reductase I: Bacsa_1662; enoyl-[acyl-carrier protein] reductase II: Bacsa_3602. Alternatively: Dodecanoyl-[acyl-carrier protein] + NADP+ <=> trans-Dodec-2-enoyl-[acp] + NADPH + H+ (R04725, EC 1.3.1.10). Catalysed by enoyl-[acyl-carrier protein] reductase I: Bacsa_1662.
21. Dodecanoyl-[acyl-carrier protein] + Malonyl-[acyl-carrier protein] => 3-Oxotetradecanoyl-[acp]. Dodecanoyl-[acyl-carrier protein] + Malonyl-[acyl-carrier protein] <=> 3-Oxotetradecanoyl-[acp] + CO2 + Acyl-carrier protein (R04726, EC 2.3.1.179, 2.3.1.41). Catalysed by 3-oxoacyl-[acyl-carrier-protein] synthase I: Bacsa_3278; 3-oxoacyl-[acyl-carrier-protein] synthase II: Bacsa_2234.
22. 3-Oxotetradecanoyl-[acp] => (3R)-3-Hydroxytetradecanoyl-[acyl-carrier protein]. (3R)-3-Hydroxytetradecanoyl-[acyl-carrier protein] + NADP+ <=> 3-Oxotetradecanoyl-[acp] + NADPH + H+ (R04566, EC 1.1.1.100). Catalysed by 3-oxoacyl-[acyl-carrier protein] reductase: Bacsa_2971, Bacsa_3283.
23. (3R)-3-Hydroxytetradecanoyl-[acyl-carrier protein] => trans-Tetradec-2-enoyl-[acp]. (3R)-3-Hydroxytetradecanoyl-[acyl-carrier protein] <=> trans-Tetradec-2-enoyl-[acp] + H2O (R04568, EC 4.2.1.59). Catalysed by 3-hydroxyacyl-[acyl-carrier-protein] dehydratase: Bacsa_3281; UDP-3-O-[3-hydroxymyristoyl] N-acetylglucosamine deacetylase / 3-hydroxyacyl-[acyl-carrier-protein] dehydratase: Bacsa_3386.
24. trans-Tetradec-2-enoyl-[acp] => Tetradecanoyl-[acp]. Tetradecanoyl-[acp] + NAD+ <=> trans-Tetradec-2-enoyl-[acp] + NADH + H+ (R04966, EC 1.3.1.9). Catalysed by enoyl-[acyl-carrier protein] reductase I: Bacsa_1662; enoyl-[acyl-carrier protein] reductase II: Bacsa_3602. Alternatively: Tetradecanoyl-[acp] + NADP+ <=> trans-Tetradec-2-enoyl-[acp] + NADPH + H+ (R04967, EC 1.3.1.10). Catalysed by enoyl-[acyl-carrier protein] reductase I: Bacsa_1662.
25. Tetradecanoyl-[acp] + Malonyl-[acyl-carrier protein] => 3-Oxohexadecanoyl-[acp]. Tetradecanoyl-[acp] + Malonyl-[acyl-carrier protein] <=> 3-Oxohexadecanoyl-[acp] + CO2 + Acyl-carrier protein (R04968, EC 2.3.1.179, 2.3.1.41). Catalysed by 3-oxoacyl-[acyl-carrier-protein] synthase I: Bacsa_3278; 3-oxoacyl-[acyl-carrier-protein] synthase II: Bacsa_2234.
26. 3-Oxohexadecanoyl-[acp] => (3R)-3-Hydroxypalmitoyl-[acyl-carrier protein]. (3R)-3-Hydroxypalmitoyl-[acyl-carrier protein] + NADP+ <=> 3-Oxohexadecanoyl-[acp] + NADPH + H+ (R04543, EC 1.1.1.100). Catalysed by 3-oxoacyl-[acyl-carrier protein] reductase: Bacsa_2971, Bacsa_3283.
27. (3R)-3-Hydroxypalmitoyl-[acyl-carrier protein] => trans-Hexadec-2-enoyl-[acp]. (3R)-3-Hydroxypalmitoyl-[acyl-carrier protein] <=> trans-Hexadec-2-enoyl-[acp] + H2O (R04544, EC 4.2.1.59). Catalysed by 3-hydroxyacyl-[acyl-carrier-protein] dehydratase: Bacsa_3281; UDP-3-O-[3-hydroxymyristoyl] N-acetylglucosamine deacetylase / 3-hydroxyacyl-[acyl-carrier-protein] dehydratase: Bacsa_3386.
28. trans-Hexadec-2-enoyl-[acp] => Hexadecanoyl-[acp]. Hexadecanoyl-[acp] + NAD+ <=> trans-Hexadec-2-enoyl-[acp] + NADH + H+ (R04969, EC 1.3.1.9). Catalysed by enoyl-[acyl-carrier protein] reductase I: Bacsa_1662; enoyl-[acyl-carrier protein] reductase II: Bacsa_3602. Alternatively: Hexadecanoyl-[acp] + NADP+ <=> trans-Hexadec-2-enoyl-[acp] + NADPH + H+ (R04970, EC 1.3.1.10). Catalysed by enoyl-[acyl-carrier protein] reductase I: Bacsa_1662.

Reaction sequence 2 (genes listed for only part of it)
1. Acetyl-CoA => Malonyl-CoA. ATP + Acetyl-CoA + HCO3- <=> ADP + Orthophosphate + Malonyl-CoA (R00742, EC 6.4.1.2). Catalysed by acetyl-CoA carboxylase, biotin carboxylase subunit: Bacsa_0811.
2. Malonyl-CoA => Malonyl-[acyl-carrier protein]. Malonyl-CoA + Acyl-carrier protein <=> CoA + Malonyl-[acyl-carrier protein] (R01626, EC 2.3.1.39). Catalysed by [acyl-carrier-protein] S-malonyltransferase: Bacsa_2991.
3. From the substrate of step 1: Acetyl-CoA => Acetyl-[acyl-carrier protein]. Reaction R01624. No gene is listed for this step.
4. Acetyl-[acyl-carrier protein] + Malonyl-[acyl-carrier protein] => Acetoacetyl-[acp]. Reaction R04355 (Bacsa_3278, Bacsa_2234), as in step 1 of reaction sequence 1.
* Alternative to steps 3-4: Acetyl-CoA + Malonyl-[acyl-carrier protein] => Acetoacetyl-[acp]. Acetyl-CoA + Malonyl-[acyl-carrier protein] <=> Acetoacetyl-[acp] + CoA + CO2 (R10707, EC 2.3.1.180). Catalysed by 3-oxoacyl-[acyl-carrier-protein] synthase III: Bacsa_1059, Bacsa_2719, Bacsa_3684.

Further reactions
* Hexadecanoic acid => Palmitoyl-CoA. ATP + Hexadecanoic acid + CoA <=> AMP + Palmitoyl-CoA + Diphosphate (R01280, EC 6.2.1.3). Catalysed by long-chain-fatty-acid---CoA ligase: Bacsa_0194, Bacsa_0938, Bacsa_2054.
* Hexadecanoyl-[acp] => 3-Oxostearoyl-[acp]. Hexadecanoyl-[acp] + Malonyl-[acyl-carrier protein] <=> 3-Oxostearoyl-[acp] + Acyl-carrier protein + CO2 (R07762, EC 2.3.1.179, 2.3.1.41). Catalysed by 3-oxoacyl-[acyl-carrier-protein] synthase I: Bacsa_3278; 3-oxoacyl-[acyl-carrier-protein] synthase II: Bacsa_2234.
* 3-Oxostearoyl-[acp] => (3R)-3-Hydroxyoctadecanoyl-[acyl-carrier protein]. 3-Oxostearoyl-[acp] + NADPH + H+ <=> (3R)-3-Hydroxyoctadecanoyl-[acyl-carrier protein] + NADP+ (R07763, EC 1.1.1.100). Catalysed by 3-oxoacyl-[acyl-carrier protein] reductase: Bacsa_2971, Bacsa_3283.
* (3R)-3-Hydroxyoctadecanoyl-[acyl-carrier protein] => (2E)-Octadecenoyl-[acp]. (3R)-3-Hydroxyoctadecanoyl-[acyl-carrier protein] <=> (2E)-Octadecenoyl-[acp] + H2O (R07764, EC 2.3.1.-, 4.2.1.-). Catalysed by 3-hydroxyacyl-[acyl-carrier-protein] dehydratase: Bacsa_3281.
* (2E)-Octadecenoyl-[acp] => Octadecanoyl-[acyl-carrier protein]. (2E)-Octadecenoyl-[acp] + NADH + H+ <=> Octadecanoyl-[acyl-carrier protein] + NAD+ (R07765, EC 1.3.1.9). Catalysed by enoyl-[acyl-carrier protein] reductase I: Bacsa_1662; enoyl-[acyl-carrier protein] reductase II: Bacsa_3602.

Name of this pathway: Fatty acid metabolism - Phocaeicola salanitronis
KEGG pathway bsa01212
Class: Pathway map

Modules complete in this genome
* beta-Oxidation, acyl-CoA synthesis (M00086)
* Fatty acid biosynthesis, elongation (M00083)
